iAK692_autotrophy.xml (MEWorkbench/biocomponents): GTP exchange
Organism: an organism or community that the file does not name
2 reactions.

1. GTP transport via diffusion (extracellular to periplasm)
   GTP [cytosol] <-> GTP [extra_organism] Closed in the default model.

Boundary reactions, extra_organism, closed by default: GTP.